Path2Models BMID000000140239: Biosynthesis of vancomycin group antibiotics
Organism: Pseudomonas fluorescens (strain Pf-5 / ATCC BAA-477)
1 reaction and 1 gene.
The model assigns no subsystems; reactions are grouped by the KEGG pathway of their KEGG reaction, so a group may be only a fragment of its pathway. Arrows are two-way because the pipeline did not curate directions.

1. dTDPglucose 4,6-hydro-lyase (MNXR5009_i), EC 4.2.1.46
   H2O + dTDP-4-dehydro-6-deoxy-alpha-D-glucose ⇌ dTDP-alpha-D-glucose  (intracellular)
   Genes: PFL_0305